CoA synthesis in Escherichia coli N1
Subsystem of AGORA2 Escherichia coli N1, a genome-scale metabolic model of Escherichia coli N1, version 2.01. It holds 13 reactions and 11 genes.

reaction | equation | compartment | EC | gene rule | PMID
ATP:Pantothenate 4-Phosphotransferase | ATP + pantetheine ⇌ ADP + H+ + Pantetheine 4-phosphate | cytosol | 2.7.1.33 | 1005567.3.4132_7.peg | -
Phosphopantetheine Adenylyltransferase (Ec 2.7.7.3) | ATP + H+ + Pantetheine 4-phosphate → Dephospho-CoA + Diphosphate | cytosol | - | 1005567.3.3785_15.peg | -
Dephospho Coenzyme A Kinase | ATP + Dephospho-CoA → ADP + CoA + H+ | cytosol | 2.7.1.24 | 1005567.3.197_12.peg | -
2 dehydropantoate formaldehyde lyase 3 methyl 2 oxobutanoate forming | 2-Dehydropantoate ⇌ 3-methyl-2-oxobutanoate + formaldehyde | cytosol | - | ECN1_RS02890 | -
3-methyl-2-oxobutanoate hydroxymethyltransferase | 3-methyl-2-oxobutanoate + H2O + 5,10-Methylenetetrahydrofolate → 2-Dehydropantoate + 5,6,7,8-Tetrahydrofolate | cytosol | 2.1.2.11 | 1005567.3.228.peg | -
2-dehydropantoate 2-reductase | 2-Dehydropantoate + H+ + NADPH → NADP+ + (R)-Pantoate | cytosol | 1.1.1.169 | 1005567.3.464.peg | -
pantothenate synthase | beta-alanine + ATP + (R)-Pantoate → AMP + H+ + (R)-Pantothenate + Diphosphate | cytosol | 6.3.2.1 | 1005567.3.227.peg | -
Pantothenate Kinase | ATP + (R)-Pantothenate → D-4-Phosphopantothenate + ADP + H+ | cytosol | 2.7.1.33 | 1005567.3.4132_7.peg | -
Phosphopantothenate-Cysteine Ligase | D-4-Phosphopantothenate + ATP + L-cysteine → N-((R)-4-Phosphopantothenoyl)-L-cysteine + AMP + H+ + Diphosphate | cytosol | 6.3.2.-, 6.3.2.5 | ECN1_RS04660 | -
Phosphopantothenoylcysteine Decarboxylase | N-((R)-4-Phosphopantothenoyl)-L-cysteine + H+ → CO2 + Pantetheine 4-phosphate | cytosol | 4.1.1.36 | 1005567.3.3790.peg | -
(R)-4-Phosphopantothenate:L-Cysteine Ligase Ec:6.3.2.5 | D-4-Phosphopantothenate + CTP + L-cysteine → N-((R)-4-Phosphopantothenoyl)-L-cysteine + CMP + H+ + Diphosphate | cytosol | 6.3.2.5 | 1005567.3.3790.peg | -
acyl-carrier protein synthase | apoprotein + CoA → acyl carrier protein + H+ + adenosine 3,5-bismonophosphate(4-) | cytosol | 2.7.8.7 | ECN1_RS09750 | -
[acyl-carrier-protein] phosphodiesterase | acyl carrier protein + H2O → apoprotein + H+ + Pantetheine 4-phosphate | cytosol | 3.1.4.14 | ECN1_RS20305 | -

Genes: ECN1_RS02890, ECN1_RS09750, ECN1_RS20305, 1005567.3.197_12.peg, 1005567.3.464.peg, 1005567.3.228.peg, 1005567.3.227.peg, 1005567.3.4132_7.peg, 1005567.3.3790.peg, ECN1_RS04660, 1005567.3.3785_15.peg